Histidine metabolism - Cereibacter sphaeroides ATCC 17029
KEGG pathway rsh00340
Organism: Cereibacter sphaeroides ATCC 17029 (Prokaryotes > Bacteria > Alphaproteobacteria > Cereibacter)
The steps and any description are KEGG's general ones. This genome's genes are matched to them by orthology.
Class: Metabolism > Amino acid metabolism

Histidine biosynthesis, PRPP => histidine (module M00026, complete in this genome)
(1) 5-Phospho-alpha-D-ribose 1-diphosphate <=> 1-(5-Phospho-D-ribosyl)-ATP. 1-(5-Phospho-D-ribosyl)-ATP + Diphosphate <=> ATP + 5-Phospho-alpha-D-ribose 1-diphosphate (R01071, EC 2.4.2.17). Catalysed by ATP phosphoribosyltransferase: Rsph17029_3232.
(2) 1-(5-Phospho-D-ribosyl)-ATP => Phosphoribosyl-AMP. 1-(5-Phospho-D-ribosyl)-ATP + H2O <=> Phosphoribosyl-AMP + Diphosphate (R04035, EC 3.6.1.31). Catalysed by phosphoribosyl-ATP pyrophosphohydrolase: Rsph17029_0916.
(3) Phosphoribosyl-AMP => 5-(5-Phospho-D-ribosylaminoformimino)-1-(5-phosphoribosyl)-imidazole-4-carboxamide. Phosphoribosyl-AMP + H2O <=> 5-(5-Phospho-D-ribosylaminoformimino)-1-(5-phosphoribosyl)-imidazole-4-carboxamide (R04037, EC 3.5.4.19). Catalysed by phosphoribosyl-AMP cyclohydrolase: Rsph17029_1284.
(4) 5-(5-Phospho-D-ribosylaminoformimino)-1-(5-phosphoribosyl)-imidazole-4-carboxamide <=> N-(5'-Phospho-D-1'-ribulosylformimino)-5-amino-1-(5''-phospho-D-ribosyl)-4-imidazolecarboxamide (R04640, EC 5.3.1.16). Catalysed by phosphoribosylformimino-5-aminoimidazole carboxamide ribotide isomerase: Rsph17029_0918.
(5) N-(5'-Phospho-D-1'-ribulosylformimino)-5-amino-1-(5''-phospho-D-ribosyl)-4-imidazolecarboxamide => D-erythro-1-(Imidazol-4-yl)glycerol 3-phosphate. N-(5'-Phospho-D-1'-ribulosylformimino)-5-amino-1-(5''-phospho-D-ribosyl)-4-imidazolecarboxamide + L-Glutamine <=> D-erythro-1-(Imidazol-4-yl)glycerol 3-phosphate + 1-(5'-Phosphoribosyl)-5-amino-4-imidazolecarboxamide + L-Glutamate (R04558, EC 4.3.2.10). Catalysed by imidazole glycerol-phosphate synthase subunit HisF: Rsph17029_0917; imidazole glycerol-phosphate synthase subunit HisH: Rsph17029_0920.
(6) D-erythro-1-(Imidazol-4-yl)glycerol 3-phosphate => 3-(Imidazol-4-yl)-2-oxopropyl phosphate. D-erythro-1-(Imidazol-4-yl)glycerol 3-phosphate <=> 3-(Imidazol-4-yl)-2-oxopropyl phosphate + H2O (R03457, EC 4.2.1.19). Catalysed by imidazoleglycerol-phosphate dehydratase: Rsph17029_0921.
(7) 3-(Imidazol-4-yl)-2-oxopropyl phosphate <=> L-Histidinol phosphate. L-Histidinol phosphate + 2-Oxoglutarate <=> 3-(Imidazol-4-yl)-2-oxopropyl phosphate + L-Glutamate (R03243, EC 2.6.1.9). Catalysed by histidinol-phosphate aminotransferase: Rsph17029_0694, Rsph17029_0959.
(8) L-Histidinol phosphate => L-Histidinol. L-Histidinol phosphate + H2O <=> L-Histidinol + Orthophosphate (R03013, EC 3.1.3.15). Catalysed by histidinol-phosphatase: Rsph17029_0099.
(9) L-Histidinol => L-Histidinal. L-Histidinol + NAD+ <=> L-Histidinal + NADH + H+ (R03012, EC 1.1.1.23). Catalysed by histidinol dehydrogenase: Rsph17029_2284, Rsph17029_0829.
(10) L-Histidinal => L-Histidine. L-Histidinal + H2O + NAD+ <=> L-Histidine + NADH + H+ (R01163, EC 1.1.1.23). Catalysed by histidinol dehydrogenase: Rsph17029_2284, Rsph17029_0829.

Histidine degradation, histidine => N-formiminoglutamate => glutamate (module M00045, partly present)
(1) L-Histidine => Urocanate. L-Histidine <=> Urocanate + Ammonia (R01168, EC 4.3.1.3). Catalysed by histidine ammonia-lyase: Rsph17029_1579.
(2) Urocanate => 4-Imidazolone-5-propanoate. 4-Imidazolone-5-propanoate <=> Urocanate + H2O (R02914, EC 4.2.1.49). Catalysed by urocanate hydratase: Rsph17029_1580.
(3) 4-Imidazolone-5-propanoate => N-Formimino-L-glutamate. 4-Imidazolone-5-propanoate + H2O <=> N-Formimino-L-glutamate (R02288, EC 3.5.2.7). Catalysed by imidazolonepropionase: Rsph17029_1578.
(4) N-Formimino-L-glutamate => N-Formyl-L-glutamate. N-Formimino-L-glutamate + H2O <=> N-Formyl-L-glutamate + Ammonia (R02286, EC 3.5.3.13). Catalysed by formimidoylglutamate deiminase: Rsph17029_1577.
(5) N-Formyl-L-glutamate => L-Glutamate. Reaction R00525. No gene is listed for this step.

Further reactions
L-Histidine => Hercynine. L-Histidine + 3 S-Adenosyl-L-methionine + H+ <=> Hercynine + 3 S-Adenosyl-L-homocysteine (R01169, EC 2.1.1.44). Catalysed by L-histidine Nalpha-methyltransferase: Rsph17029_3803.
Imidazole-4-acetaldehyde => Imidazole-4-acetate. Imidazole-4-acetaldehyde + NAD+ + H2O <=> Imidazole-4-acetate + NADH + H+ (R04065, EC 1.2.1.3). Catalysed by aldehyde dehydrogenase (NAD+): Rsph17029_0157, Rsph17029_1032.

Modules complete in this genome
Histidine biosynthesis, PRPP => histidine (M00026)
